mCADM1 (ssbio/Alveolar-Macrophage): Reactions with no subsystem (part 5 of 10)
Organism: an organism or community that the file does not name
3001 reactions.

reaction | equation | compartment | EC | gene rule | PMID
'MAR07692' | 'MAM01371c[c]' + 'MAM01433c[c]' + 'MAM02040c[c]' -> 'MAM01285c[c]' + 'MAM01433e[e]' + 'MAM02039c[c]' + 'MAM02751c[c]' | cytosol | - | - | -
'MAR01467' | 'MAM02039c[c]' + 'MAM02555c[c]' + 'MAM02764c[c]' -> 'MAM02554c[c]' + 'MAM02759c[c]' + 'MAM02933c[c]' | cytosol | - | - | -
'MAR01532' | 'MAM02759c[c]' + 'MAM03026c[c]' -> 'MAM01706c[c]' + 'MAM01806c[c]' | cytosol | - | - | -
'MAR01457' | 'MAM01706c[c]' + 'MAM02187c[c]' -> 'MAM01953c[c]' + 'MAM02759c[c]' | cytosol | - | - | -
'MAR01460' | 'MAM01953c[c]' + 'MAM02187c[c]' -> 'MAM01806c[c]' + 'MAM02759c[c]' | cytosol | - | - | -
'MAR03977' | 'MAM02040c[c]' + 'MAM02759c[c]' -> 'MAM02039c[c]' + 2 'MAM02751c[c]' | cytosol | - | - | -
'MAR01470' | 'MAM02039c[c]' + 'MAM02555c[c]' + 'MAM02630c[c]' + 'MAM02933c[c]' -> 'MAM02040c[c]' + 'MAM02554c[c]' + 'MAM02932c[c]' | cytosol | - | - | -
'MAR08489' | 'MAM02040c[c]' + 'MAM02193c[c]' -> 'MAM02039c[c]' + 'MAM02167c[c]' + 'MAM02759c[c]' | cytosol | - | - | -
'MAR01484' | 'MAM00941c[c]' + 'MAM02039c[c]' + 'MAM02555c[c]' -> 'MAM00367c[c]' + 'MAM02554c[c]' | cytosol | - | - | -
'MAR01516' | 'MAM01066c[c]' + 'MAM02039c[c]' + 'MAM02555c[c]' + 'MAM02630c[c]' -> 'MAM01189c[c]' + 2 'MAM02040c[c]' + 'MAM02554c[c]' | cytosol | - | - | -
'MAR01519' | 'MAM01189c[c]' + 'MAM02039c[c]' + 'MAM02555c[c]' -> 'MAM01675c[c]' + 'MAM02554c[c]' | cytosol | - | - | -
'MAR01526' | 'MAM01675c[c]' + 'MAM02039c[c]' + 'MAM02555c[c]' -> 'MAM01450c[c]' + 'MAM02554c[c]' | cytosol | - | - | -
'MAR00018' | 'MAM01450c[c]' <-> 'MAM01450e[e]' | cytosol | - | - | -
'MAR01475' | 'MAM01450e[e]' + 'MAM02684e[e]' -> 'MAM01451e[e]' + 'MAM00656e[e]' | cytosol | - | - | -
'MAR01499' | 'MAM00656e[e]' <-> 'MAM00656c[c]' | cytosol | - | - | -
'MAR00632' | 'MAM00656c[c]' + 'MAM10007c[c]' -> 'MAM01597c[c]' + 'MAM02684c[c]' | cytosol | - | - | -
'MAR04914' | 'MAM01597c[c]' <-> 'MAM01597m[m]' | cytosol | - | - | -
'MAR02610' | 'MAM01597m[m]' + 'MAM02973m[m]' <-> 'MAM02348m[m]' + 'MAM02495m[m]' | cytosol | - | - | -
'MAR02596' | 'MAM02348c[c]' + 'MAM02657m[m]' <-> 'MAM02348m[m]' + 'MAM02657c[c]' | cytosol | - | - | -
'MAR02603' | 'MAM01729m[m]' + 'MAM02348c[c]' <-> 'MAM01729c[c]' + 'MAM02348m[m]' | cytosol | - | - | -
'MAR02609' | 'MAM02348c[c]' + 'MAM02973m[m]' <-> 'MAM02348m[m]' + 'MAM02973c[c]' | cytosol | - | - | -
'MAR02612' | 'MAM02348c[c]' + 'MAM02974m[m]' <-> 'MAM02348m[m]' + 'MAM02974c[c]' | cytosol | - | - | -
'MAR02613' | 'MAM00129m[m]' + 'MAM02348m[m]' <-> 'MAM01597m[m]' + 'MAM02974m[m]' | cytosol | - | - | -
'MAR02625' | 'MAM01597m[m]' + 'MAM02688m[m]' <-> 'MAM02348m[m]' + 'MAM02689m[m]' | cytosol | - | - | -
'MAR02624' | 'MAM02348c[c]' + 'MAM02688m[m]' <-> 'MAM02348m[m]' + 'MAM02688c[c]' | cytosol | - | - | -
'MAR02630' | 'MAM01597m[m]' + 'MAM02411m[m]' <-> 'MAM02348m[m]' + 'MAM02678m[m]' | cytosol | - | - | -
'MAR02634' | 'MAM02117m[m]' + 'MAM02348c[c]' <-> 'MAM02117c[c]' + 'MAM02348m[m]' | cytosol | - | - | -
'MAR00103' | 'MAM02348c[c]' + 'MAM00051c[c]' <-> 'MAM01597c[c]' + 'MAM02117c[c]' | cytosol | - | - | -
'MAR07730' | 'MAM01597c[c]' <-> 'MAM01597l[l]' | cytosol | - | - | -
'MAR07731' | 'MAM01597l[l]' + 'MAM02040l[l]' -> 'MAM01674l[l]' + 'MAM02751l[l]' | cytosol | - | - | -
'MAR00108' | 'MAM02348c[c]' + 'MAM02647c[c]' <-> 'MAM01597c[c]' + 'MAM02639c[c]' | cytosol | - | - | -
'MAR00452' | 'MAM00057c[c]' + 'MAM02348c[c]' <-> 'MAM00126c[c]' + 'MAM01597c[c]' | cytosol | - | - | -
'MAR00465' | 'MAM00126c[c]' <-> 'MAM00126m[m]' | cytosol | - | - | -
'MAR00455' | 'MAM00126m[m]' + 'MAM01597m[m]' <-> 'MAM00057m[m]' + 'MAM02348m[m]' | cytosol | - | - | -
'MAR00778' | 'MAM00057m[m]' + 5 'MAM01597m[m]' + 4 'MAM01802m[m]' + 5 'MAM02040m[m]' + 5 'MAM02552m[m]' -> 5 'MAM01261m[m]' + 4 'MAM01803m[m]' + 5 'MAM02039m[m]' + 5 'MAM02553m[m]' + 'MAM02644m[m]' | cytosol | - | - | -
'MAR01009' | 3 'MAM01597m[m]' + 3 'MAM01802m[m]' + 3 'MAM02040m[m]' + 3 'MAM02552m[m]' + 'MAM02644m[m]' -> 4 'MAM01261m[m]' + 3 'MAM01803m[m]' + 3 'MAM02039m[m]' + 3 'MAM02553m[m]' | cytosol | - | - | -
'MAR06329' | 'MAM01597m[m]' + 'MAM01802m[m]' + 'MAM02040m[m]' + 'MAM02552m[m]' + 'MAM02644m[m]' -> 'MAM01261m[m]' + 'MAM01803m[m]' + 'MAM02039m[m]' + 'MAM02122m[m]' + 'MAM02553m[m]' | cytosol | - | - | -
'MAR10374' | 'MAM02040m[m]' + 'MAM02122m[m]' -> 'MAM01597m[m]' + 'MAM02039m[m]' + 'MAM03684m[m]' | cytosol | - | - | -
'MAR02635' | 'MAM01191m[m]' + 'MAM02348m[m]' <-> 'MAM01597m[m]' + 'MAM02117m[m]' | cytosol | - | - | -
'MAR02640' | 'MAM01597m[m]' + 'MAM02676m[m]' <-> 'MAM02348m[m]' + 'MAM02677m[m]' | cytosol | - | - | -
'MAR02638' | 'MAM02348c[c]' + 'MAM02676m[m]' <-> 'MAM02348m[m]' + 'MAM02676c[c]' | cytosol | - | - | -
'MAR02655' | 'MAM02348c[c]' + 'MAM02940m[m]' <-> 'MAM02348m[m]' + 'MAM02940c[c]' | cytosol | - | - | -
'MAR02656' | 'MAM01597m[m]' + 'MAM02940m[m]' <-> 'MAM02348m[m]' + 'MAM02941m[m]' | cytosol | - | - | -
'MAR02658' | 'MAM02348c[c]' + 'MAM02639m[m]' <-> 'MAM02348m[m]' + 'MAM02639c[c]' | cytosol | - | - | -
'MAR02659' | 'MAM00020m[m]' + 'MAM02348m[m]' <-> 'MAM01597m[m]' + 'MAM02639m[m]' | cytosol | - | - | -
'MAR02662' | 'MAM01597m[m]' + 'MAM02640m[m]' <-> 'MAM01586m[m]' + 'MAM02348m[m]' | cytosol | - | - | -
'MAR02661' | 'MAM02348c[c]' + 'MAM02640m[m]' <-> 'MAM02348m[m]' + 'MAM02640c[c]' | cytosol | - | - | -
'MAR02679' | 'MAM01772m[m]' + 'MAM02348c[c]' <-> 'MAM01772c[c]' + 'MAM02348m[m]' | cytosol | - | - | -
'MAR00076' | 'MAM01772c[c]' <-> 'MAM01772m[m]' | cytosol | - | - | -
'MAR02680' | 'MAM01597m[m]' + 'MAM01772m[m]' <-> 'MAM01773m[m]' + 'MAM02348m[m]' | cytosol | - | - | -
'MAR00869' | 'MAM01597m[m]' + 'MAM01773m[m]' + 'MAM01802m[m]' + 'MAM02040m[m]' + 'MAM02552m[m]' -> 'MAM01261m[m]' + 'MAM01803m[m]' + 'MAM02039m[m]' + 'MAM02553m[m]' + 'MAM02941m[m]' | cytosol | - | - | -
'MAR00776' | 'MAM01597m[m]' + 'MAM01802m[m]' + 'MAM02040m[m]' + 'MAM02552m[m]' + 'MAM02941m[m]' -> 'MAM01261m[m]' + 'MAM01803m[m]' + 'MAM02039m[m]' + 'MAM02553m[m]' + 'MAM02678m[m]' | cytosol | - | - | -
'MAR00756' | 7 'MAM01597m[m]' + 7 'MAM01802m[m]' + 7 'MAM02040m[m]' + 7 'MAM02552m[m]' + 'MAM02678m[m]' -> 8 'MAM01261m[m]' + 7 'MAM01803m[m]' + 7 'MAM02039m[m]' + 7 'MAM02553m[m]' | cytosol | - | - | -
'MAR00757' | 4 'MAM01597m[m]' + 4 'MAM01802m[m]' + 4 'MAM02040m[m]' + 4 'MAM02552m[m]' + 'MAM02678m[m]' -> 4 'MAM01261m[m]' + 4 'MAM01803m[m]' + 4 'MAM02039m[m]' + 4 'MAM02553m[m]' + 'MAM02644m[m]' | cytosol | - | - | -
'MAR05325' | 'MAM01597m[m]' + 'MAM01802m[m]' + 'MAM02040m[m]' + 'MAM02552m[m]' + 'MAM02678m[m]' -> 'MAM01261m[m]' + 'MAM01803m[m]' + 'MAM02039m[m]' + 'MAM02495m[m]' + 'MAM02553m[m]' | cytosol | - | - | -
'MAR00752' | 6 'MAM01597m[m]' + 6 'MAM01802m[m]' + 6 'MAM02040m[m]' + 'MAM02495m[m]' + 6 'MAM02552m[m]' -> 7 'MAM01261m[m]' + 6 'MAM01803m[m]' + 6 'MAM02039m[m]' + 6 'MAM02553m[m]' | cytosol | - | - | -
'MAR05179' | 'MAM01597m[m]' + 'MAM01802m[m]' + 'MAM02040m[m]' + 'MAM02495m[m]' + 'MAM02552m[m]' -> 'MAM01261m[m]' + 'MAM01803m[m]' + 'MAM02039m[m]' + 'MAM02345m[m]' + 'MAM02553m[m]' | cytosol | - | - | -
'MAR05098' | 'MAM01802m[m]' + 'MAM02040m[m]' + 'MAM02345m[m]' -> 'MAM00174m[m]' + 'MAM01803m[m]' | cytosol | - | - | -
'MAR06489' | 'MAM00174m[m]' <-> 'MAM00174c[c]' | cytosol | - | - | -
'MAR04522' | 'MAM02348c[c]' + 'MAM00174c[c]' <-> 'MAM01597c[c]' + 'MAM03202c[c]' | cytosol | - | - | -
'MAR00737' | 'MAM01371c[c]' + 'MAM01597c[c]' + 'MAM01778c[c]' -> 'MAM00057c[c]' + 'MAM01334c[c]' + 'MAM02759c[c]' | cytosol | - | - | -
'MAR00151' | 'MAM00057c[c]' + 'MAM02039c[c]' + 'MAM02553c[c]' + 'MAM02630c[c]' -> 'MAM00106c[c]' + 2 'MAM02040c[c]' + 'MAM02552c[c]' | cytosol | - | - | -
'MAR08628' | 'MAM02040c[c]' + 'MAM02532c[c]' -> 'MAM01252c[c]' + 'MAM01370c[c]' | cytosol | - | - | -
'MAR08604' | 'MAM02040c[c]' + 'MAM02547c[c]' + 'MAM02630c[c]' -> 'MAM02039c[c]' + 'MAM02041c[c]' + 'MAM02514c[c]' + 'MAM02578c[c]' | cytosol | - | - | -
'MAR01533' | 'MAM01066c[c]' + 'MAM02039c[c]' + 'MAM02555c[c]' -> 'MAM02343c[c]' + 'MAM02554c[c]' | cytosol | - | - | -
'MAR01557' | 'MAM02039c[c]' + 'MAM02343c[c]' + 'MAM02553c[c]' + 'MAM02630c[c]' -> 2 'MAM02040c[c]' + 'MAM02552c[c]' + 'MAM02805c[c]' | cytosol | - | - | -
'MAR08605' | 'MAM02040c[c]' + 'MAM02514c[c]' + 'MAM02552c[c]' -> 'MAM00952c[c]' + 2 'MAM02039c[c]' + 'MAM02553c[c]' | cytosol | - | - | -
'MAR01558' | 'MAM02039c[c]' + 'MAM02343c[c]' + 'MAM02555c[c]' + 'MAM02630c[c]' -> 2 'MAM02040c[c]' + 'MAM02554c[c]' + 'MAM02805c[c]' | cytosol | - | - | -
'MAR08606' | 'MAM02040c[c]' + 'MAM02630c[c]' + 'MAM02812c[c]' -> 'MAM00969c[c]' + 'MAM02039c[c]' + 'MAM02041c[c]' + 'MAM02578c[c]' | cytosol | - | - | -
'MAR04689' | 'MAM00969c[c]' + 'MAM02040c[c]' + 'MAM02552c[c]' -> 'MAM00970c[c]' + 2 'MAM02039c[c]' + 'MAM02553c[c]' | cytosol | - | - | -
'MAR01565' | 'MAM02039c[c]' + 'MAM02555c[c]' + 'MAM02805c[c]' -> 'MAM01450c[c]' + 'MAM02554c[c]' | cytosol | - | - | -
'MAR01911' | 'MAM01371c[c]' + 'MAM01450c[c]' + 'MAM02040c[c]' -> 'MAM01285c[c]' + 'MAM01450e[e]' + 'MAM02039c[c]' + 'MAM02751c[c]' | cytosol | - | - | -
'MAR01570' | 'MAM02039c[c]' + 'MAM02555c[c]' + 'MAM03158c[c]' -> 'MAM01449c[c]' + 'MAM02554c[c]' | cytosol | - | - | -
'MAR00738' | 'MAM02039c[c]' + 'MAM02678c[c]' + 'MAM02896c[c]' -> 'MAM00769c[c]' + 'MAM01596c[c]' + 'MAM01597c[c]' | cytosol | - | - | -
'MAR00741' | 'MAM00769c[c]' + 'MAM02039c[c]' + 'MAM02555c[c]' -> 'MAM02554c[c]' + 'MAM02927c[c]' | cytosol | - | - | -
'MAR00744' | 'MAM01371c[c]' + 'MAM02927c[c]' -> 'MAM01285c[c]' + 'MAM02039c[c]' + 'MAM02928c[c]' | cytosol | - | - | -
'MAR00479' | 'MAM01690c[c]' + 'MAM02039c[c]' + 'MAM02553c[c]' -> 'MAM02552c[c]' + 'MAM02914c[c]' | cytosol | - | - | -
'MAR04431' | 'MAM02040c[c]' + 'MAM02476c[c]' + 'MAM02552c[c]' -> 2 'MAM02039c[c]' + 'MAM02477c[c]' + 'MAM02553c[c]' | cytosol | - | - | -
'MAR00651' | 'MAM01623c[c]' + 'MAM01798c[c]' + 'MAM02039c[c]' -> 'MAM01428c[c]' + 'MAM02759c[c]' | cytosol | - | - | -
'MAR00614' | 'MAM00236c[c]' + 'MAM01428c[c]' -> 'MAM01590c[c]' + 'MAM02039c[c]' + 'MAM02685c[c]' | cytosol | - | - | -
'MAR07597' | 'MAM01311c[c]' + 2 'MAM02039c[c]' + 'MAM02555c[c]' + 'MAM10005c[c]' -> 'MAM00628c[c]' + 'MAM02040c[c]' + 'MAM02554c[c]' | cytosol | - | - | -
'MAR03852' | 'MAM01332c[c]' + 'MAM02040c[c]' + 'MAM02630c[c]' -> 'MAM02039c[c]' + 'MAM02041c[c]' + 'MAM02475c[c]' + 'MAM02578c[c]' | cytosol | - | - | -
'MAR01317' | 'MAM00293c[c]' + 'MAM02039c[c]' + 'MAM02553c[c]' <-> 'MAM02552c[c]' + 'MAM02995c[c]' | cytosol | - | - | -
'MAR08784' | 'MAM02040c[c]' + 'MAM02165c[c]' + 'MAM02552c[c]' -> 2 'MAM02039c[c]' + 'MAM02166c[c]' + 'MAM02553c[c]' | cytosol | - | - | -
'MAR01595' | 'MAM01178c[c]' + 'MAM02039c[c]' + 'MAM02555c[c]' -> 'MAM01177c[c]' + 'MAM02554c[c]' | cytosol | - | - | -
'MAR01598' | 'MAM01177c[c]' + 'MAM02039c[c]' + 'MAM02553c[c]' -> 'MAM01078c[c]' + 'MAM02552c[c]' | cytosol | - | - | -
'MAR01809' | 'MAM01078c[c]' <-> 'MAM01078r[r]' | cytosol | - | - | -
'MAR07993' | 'MAM00760c[c]' + 'MAM02040c[c]' + 'MAM02552c[c]' -> 'MAM01383c[c]' + 2 'MAM02039c[c]' + 'MAM02553c[c]' | cytosol | - | - | -
'MAR01673' | 'MAM01182c[c]' + 'MAM02039c[c]' + 'MAM02555c[c]' -> 'MAM01181c[c]' + 'MAM02554c[c]' | cytosol | - | - | -
'MAR01678' | 'MAM01181c[c]' + 'MAM02039c[c]' + 'MAM02553c[c]' -> 'MAM01095c[c]' + 'MAM02552c[c]' | cytosol | - | - | -
'MAR08775' | 'MAM01997c[c]' + 'MAM02040c[c]' + 'MAM02552c[c]' -> 'MAM01998c[c]' + 2 'MAM02039c[c]' + 'MAM02553c[c]' | cytosol | - | - | -
'MAR07705' | 'MAM01998c[c]' -> 'MAM01998x[x]' | cytosol | - | - | -
'MAR07706' | 'MAM01998x[x]' + 'MAM02630x[x]' -> 'MAM02007x[x]' + 'MAM02041x[x]' | cytosol | - | - | -
'MAR03910' | 'MAM00918c[c]' + 2 'MAM02039c[c]' -> 'MAM01596c[c]' + 'MAM02157c[c]' | cytosol | - | - | -
'MAR08063' | 2 'MAM00918c[c]' + 2 'MAM02039c[c]' + 'MAM02630c[c]' -> 2 'MAM02350c[c]' | cytosol | - | - | -
'MAR08065' | 'MAM02039c[c]' + 'MAM02350c[c]' -> 'MAM01596c[c]' + 'MAM02961c[c]' | cytosol | - | - | -
'MAR10445' | 'MAM02961c[c]' + 'MAM04061c[c]' -> 'MAM01597c[c]' + 'MAM02966c[c]' | cytosol | - | - | -
'MAR00739' | 'MAM01371c[c]' + 'MAM01597c[c]' + 'MAM02766c[c]' -> 'MAM01334c[c]' + 'MAM02759c[c]' + 'MAM03887c[c]' | cytosol | - | - | -
'MAR00301' | 'MAM00123c[c]' + 'MAM01334c[c]' + 'MAM02759c[c]' -> 'MAM01207c[c]' + 'MAM01371c[c]' + 'MAM01597c[c]' | cytosol | - | - | -
'MAR01451' | 'MAM00164c[c]' + 'MAM01371c[c]' -> 'MAM01285c[c]' + 'MAM01596c[c]' + 'MAM02187c[c]' + 'MAM02751c[c]' | cytosol | - | - | -
'MAR07254' | 16 'MAM02187c[c]' + 'MAM03026c[c]' -> 'MAM01657c[c]' + 16 'MAM02759c[c]' | cytosol | - | - | -
'MAR07258' | 'MAM01657c[c]' + 'MAM02040c[c]' -> 'MAM01658c[c]' + 'MAM02039c[c]' + 'MAM02751c[c]' | cytosol | - | - | -
'MAR07259' | 'MAM01658c[c]' + 'MAM02040c[c]' -> 'MAM01656c[c]' + 'MAM02751c[c]' | cytosol | - | - | -
'MAR04257' | 'MAM01371c[c]' + 'MAM02039c[c]' + 'MAM02585c[c]' -> 'MAM01646c[c]' + 'MAM02759c[c]' | cytosol | - | - | -
'MAR04255' | 'MAM01646c[c]' + 'MAM02040c[c]' -> 'MAM01334c[c]' + 2 'MAM02039c[c]' + 'MAM02585c[c]' | cytosol | - | - | -
'MAR00313' | 'MAM01334c[c]' + 'MAM01725c[c]' + 'MAM02759c[c]' -> 'MAM01371c[c]' + 'MAM01373c[c]' + 'MAM01597c[c]' | cytosol | - | - | -
'MAR00450' | 'MAM01371c[c]' + 'MAM01983c[c]' -> 'MAM01285c[c]' + 'MAM02039c[c]' + 'MAM02914c[c]' | cytosol | - | - | -
'MAR04727' | 'MAM01371c[c]' + 'MAM02039c[c]' + 'MAM02741c[c]' -> 'MAM01674c[c]' + 'MAM02759c[c]' | cytosol | - | - | -
'MAR03871' | 'MAM01371c[c]' + 'MAM01674c[c]' -> 'MAM01285c[c]' + 'MAM01597c[c]' + 'MAM02039c[c]' | cytosol | - | - | -
'MAR01488' | 'MAM02348c[c]' + 'MAM02390c[c]' <-> 'MAM01597c[c]' + 'MAM03727c[c]' | cytosol | - | - | -
'MAR02312' | 'MAM01371c[c]' + 'MAM01597c[c]' + 'MAM02675c[c]' -> 'MAM01334c[c]' + 'MAM02759c[c]' + 'MAM00051c[c]' | cytosol | - | - | -
'MAR00319' | 'MAM00016c[c]' + 'MAM01334c[c]' + 'MAM02759c[c]' -> 'MAM01371c[c]' + 'MAM01583c[c]' + 'MAM01597c[c]' | cytosol | - | - | -
'MAR00636' | 'MAM01371c[c]' + 'MAM01513c[c]' -> 'MAM01285c[c]' + 'MAM02039c[c]' + 'MAM02738c[c]' | cytosol | - | - | -
'MAR03925' | 'MAM01698c[c]' + 'MAM02039c[c]' + 'MAM02553c[c]' <-> 'MAM02552c[c]' + 'MAM02978c[c]' | cytosol | - | - | -
'MAR08780' | 'MAM02007c[c]' + 'MAM02040c[c]' + 'MAM02552c[c]' -> 2 'MAM02039c[c]' + 'MAM02553c[c]' + 'MAM02661c[c]' | cytosol | - | - | -
'MAR04503' | 'MAM00266c[c]' + 'MAM02039c[c]' <-> 'MAM01044c[c]' + 'MAM02040c[c]' | cytosol | - | - | -
'MAR08144' | 'MAM01044c[c]' + 'MAM02553c[c]' <-> 'MAM01045c[c]' + 'MAM02552c[c]' | cytosol | - | - | -
'MAR07930' | 'MAM02552c[c]' + 'MAM02763c[c]' -> 'MAM02039c[c]' + 'MAM02553c[c]' + 'MAM02769c[c]' | cytosol | - | - | -
'MAR07668' | 'MAM01371c[c]' + 'MAM01401c[c]' + 'MAM02039c[c]' -> 'MAM01402c[c]' + 'MAM02759c[c]' | cytosol | - | - | -
'MAR07670' | 'MAM01356c[c]' + 'MAM01402c[c]' -> 'MAM01334c[c]' + 'MAM01357c[c]' + 'MAM02039c[c]' | cytosol | - | - | -
'MAR00349' | 'MAM01334c[c]' + 'MAM02390c[c]' + 'MAM02759c[c]' -> 'MAM01371c[c]' + 'MAM01597c[c]' + 'MAM02389c[c]' | cytosol | - | - | -
'MAR00648' | 'MAM01371c[c]' + 'MAM01797c[c]' -> 'MAM01285c[c]' + 'MAM01798c[c]' + 'MAM02039c[c]' | cytosol | - | - | -
'MAR06396' | 'MAM01655c[c]' + 'MAM02039c[c]' + 'MAM02555c[c]' -> 'MAM01368c[c]' + 'MAM02554c[c]' | cytosol | - | - | -
'MAR08634' | 'MAM01399c[c]' + 'MAM02039c[c]' + 'MAM02555c[c]' -> 'MAM01396c[c]' + 'MAM02554c[c]' | cytosol | - | - | -
'MAR08700' | 'MAM02039c[c]' + 'MAM02555c[c]' + 'MAM02630c[c]' + 'MAM02833c[c]' -> 'MAM01006c[c]' + 'MAM02040c[c]' + 'MAM02554c[c]' | cytosol | - | - | -
'MAR03974' | 'MAM01654c[c]' + 'MAM02040c[c]' -> 'MAM02039c[c]' + 'MAM02578c[c]' + 'MAM02819c[c]' | cytosol | - | - | -
'MAR06508' | 'MAM01371c[c]' + 'MAM01828c[c]' + 'MAM02039c[c]' -> 'MAM01802c[c]' + 'MAM02759c[c]' | cytosol | - | - | -
'MAR08610' | 'MAM01802c[c]' + 'MAM02770c[c]' -> 'MAM00559c[c]' + 'MAM01803c[c]' + 'MAM02039c[c]' | cytosol | - | - | -
'MAR07789' | 'MAM01803c[c]' -> 'MAM01803r[r]' | cytosol | - | - | -
'MAR00222' | 'MAM01803r[r]' + 'MAM01675r[r]' -> 'MAM01450r[r]' + 'MAM01802r[r]' | cytosol | - | - | -
'MAR01581' | 'MAM01450r[r]' + 'MAM02039r[r]' + 'MAM02555r[r]' + 'MAM02630r[r]' -> 'MAM01183r[r]' + 'MAM02040r[r]' + 'MAM02554r[r]' | cytosol | - | - | -
'MAR03975' | 'MAM02040r[r]' + 'MAM02759r[r]' -> 'MAM02039r[r]' + 2 'MAM02751r[r]' | cytosol | - | - | -
'MAR08556' | 'MAM01362r[r]' + 'MAM02039r[r]' + 'MAM02555r[r]' + 'MAM02630r[r]' -> 'MAM00270r[r]' + 'MAM02040r[r]' + 'MAM02554r[r]' | cytosol | - | - | -
'MAR08548' | 'MAM02040r[r]' + 'MAM02366r[r]' <-> 'MAM01974r[r]' + 'MAM02418r[r]' | cytosol | - | - | -
'MAR07945' | 'MAM01789r[r]' + 'MAM02040r[r]' -> 'MAM01790r[r]' + 'MAM02039r[r]' + 'MAM02946r[r]' | cytosol | - | - | -
'MAR07962' | 'MAM01790r[r]' + 'MAM03109r[r]' -> 'MAM01795r[r]' + 'MAM03106r[r]' | cytosol | - | - | -
'MAR07963' | 'MAM01795c[c]' <-> 'MAM01795r[r]' | cytosol | - | - | -
'MAR01820' | 'MAM01396r[r]' + 'MAM03109r[r]' <-> 'MAM01398r[r]' + 'MAM03106r[r]' | cytosol | - | - | -
'MAR07813' | 'MAM01398r[r]' + 'MAM03109r[r]' -> 'MAM01397r[r]' + 'MAM03106r[r]' | cytosol | - | - | -
'MAR07968' | 'MAM01790r[r]' + 'MAM02039r[r]' + 'MAM02553r[r]' -> 'MAM01787r[r]' + 'MAM02552r[r]' | cytosol | - | - | -
'MAR07648' | 'MAM01787r[r]' + 'MAM03109r[r]' -> 'MAM01786r[r]' + 'MAM03106r[r]' | cytosol | - | - | -
'MAR07649' | 'MAM01786c[c]' <-> 'MAM01786r[r]' | cytosol | - | - | -
'MAR07931' | 'MAM02552r[r]' + 'MAM02763r[r]' -> 'MAM02039r[r]' + 'MAM02553r[r]' + 'MAM02769r[r]' | cytosol | - | - | -
'MAR08558' | 'MAM01362r[r]' + 'MAM02039r[r]' + 'MAM02555r[r]' + 2 'MAM02630r[r]' -> 'MAM02040r[r]' + 'MAM02554r[r]' + 'MAM02794r[r]' | cytosol | - | - | -
'MAR07948' | 'MAM02040r[r]' + 'MAM02762r[r]' -> 'MAM02039r[r]' + 'MAM02763r[r]' + 'MAM02946r[r]' | cytosol | - | - | -
'MAR07928' | 'MAM00409r[r]' + 'MAM02039r[r]' + 'MAM02555r[r]' + 'MAM02630r[r]' -> 'MAM00295r[r]' + 'MAM02040r[r]' + 'MAM02554r[r]' | cytosol | - | - | -
'MAR07950' | 'MAM01512r[r]' + 'MAM02040r[r]' -> 'MAM01450r[r]' + 'MAM02039r[r]' + 'MAM02946r[r]' | cytosol | - | - | -
'MAR01571' | 'MAM01450r[r]' + 'MAM02039r[r]' + 'MAM02555r[r]' + 'MAM02630r[r]' -> 'MAM02040r[r]' + 'MAM02554r[r]' + 'MAM00610r[r]' | cytosol | - | - | -
'MAR01569' | 'MAM02039r[r]' + 'MAM02555r[r]' + 'MAM02630r[r]' + 'MAM00610r[r]' -> 'MAM02040r[r]' + 'MAM02554r[r]' + 'MAM01446r[r]' | cytosol | - | - | -
'MAR07952' | 'MAM01659r[r]' + 'MAM02040r[r]' -> 'MAM01660r[r]' + 'MAM02039r[r]' + 'MAM02946r[r]' | cytosol | - | - | -
'MAR07954' | 'MAM01660r[r]' + 'MAM02552r[r]' -> 'MAM00971r[r]' + 'MAM02039r[r]' + 'MAM02553r[r]' | cytosol | - | - | -
'MAR07940' | 'MAM00971r[r]' + 'MAM02555r[r]' + 2 'MAM02630r[r]' -> 'MAM01790r[r]' + 'MAM01833r[r]' + 2 'MAM02040r[r]' + 'MAM02554r[r]' | cytosol | - | - | -
'MAR02041' | 'MAM01790r[r]' + 'MAM02039r[r]' + 'MAM02555r[r]' -> 'MAM01787r[r]' + 'MAM02554r[r]' | cytosol | - | - | -
'MAR07942' | 'MAM01616r[r]' + 'MAM02039r[r]' + 'MAM02555r[r]' <-> 'MAM01615r[r]' + 'MAM02554r[r]' | cytosol | - | - | -
'MAR07943' | 'MAM01616r[r]' + 'MAM02039r[r]' + 'MAM02553r[r]' <-> 'MAM01615r[r]' + 'MAM02552r[r]' | cytosol | - | - | -
'MAR03257' | 'MAM01615r[r]' + 'MAM02039r[r]' + 'MAM02555r[r]' -> 'MAM00284r[r]' + 'MAM01249r[r]' + 'MAM02040r[r]' + 'MAM02554r[r]' | cytosol | - | - | -
'MAR08233' | 'MAM02040r[r]' + 'MAM02928r[r]' -> 'MAM02751r[r]' + 'MAM02927r[r]' | cytosol | - | - | -
'MAR08235' | 'MAM02040r[r]' + 'MAM02930r[r]' -> 'MAM02751r[r]' + 'MAM02929r[r]' | cytosol | - | - | -
'MAR08238' | 'MAM02040r[r]' + 'MAM02930r[r]' -> 'MAM01798r[r]' + 'MAM02039r[r]' + 'MAM02674r[r]' | cytosol | - | - | -
'MAR07932' | 'MAM02039r[r]' + 'MAM02555r[r]' + 'MAM02630r[r]' + 'MAM02769r[r]' -> 'MAM00294r[r]' + 'MAM02040r[r]' + 'MAM02554r[r]' | cytosol | - | - | -
'MAR08525' | 'MAM02040r[r]' + 'MAM02684r[r]' -> 'MAM01513r[r]' + 'MAM02039r[r]' + 'MAM02728r[r]' | cytosol | - | - | -
'MAR07936' | 'MAM00408r[r]' + 'MAM02039r[r]' + 'MAM02555r[r]' + 0.5 'MAM02630r[r]' -> 'MAM01249r[r]' + 'MAM01660r[r]' + 'MAM02040r[r]' + 'MAM02554r[r]' | cytosol | - | - | -
'MAR08645' | 'MAM01601r[r]' + 'MAM02040r[r]' -> 'MAM01380r[r]' + 'MAM01767r[r]' + 'MAM02039r[r]' | cytosol | - | - | -
'MAR07937' | 'MAM02039r[r]' + 'MAM02555r[r]' + 'MAM02630r[r]' + 'MAM02769r[r]' -> 'MAM00409r[r]' + 'MAM02040r[r]' + 'MAM02554r[r]' | cytosol | - | - | -
'MAR07938' | 'MAM00409r[r]' + 'MAM02039r[r]' + 'MAM02555r[r]' + 0.5 'MAM02630r[r]' -> 'MAM00971r[r]' + 'MAM01249r[r]' + 'MAM02040r[r]' + 'MAM02554r[r]' | cytosol | - | - | -
'MAR07955' | 'MAM00971r[r]' + 'MAM02039r[r]' + 'MAM02553r[r]' -> 'MAM02552r[r]' + 'MAM02969r[r]' | cytosol | - | - | -
'MAR07939' | 'MAM00408r[r]' + 'MAM02552r[r]' -> 'MAM00409r[r]' + 'MAM02039r[r]' + 'MAM02553r[r]' | cytosol | - | - | -
'MAR07957' | 'MAM02039r[r]' + 'MAM02555r[r]' + 'MAM02630r[r]' + 'MAM02969r[r]' -> 'MAM00432r[r]' + 'MAM02040r[r]' + 'MAM02554r[r]' | cytosol | - | - | -
'MAR08345' | 'MAM01685r[r]' + 'MAM02040r[r]' <-> 'MAM01973r[r]' + 'MAM02039r[r]' | cytosol | - | - | -
'MAR07958' | 'MAM02039r[r]' + 'MAM02555r[r]' + 'MAM02630r[r]' + 'MAM02969r[r]' -> 'MAM01158r[r]' + 'MAM02040r[r]' + 'MAM02554r[r]' | cytosol | - | - | -
'MAR03479' | 'MAM00716r[r]' <-> 'MAM02040r[r]' + 'MAM00681r[r]' | cytosol | - | - | -
'MAR03442' | 'MAM02039r[r]' + 'MAM02555r[r]' + 'MAM00681r[r]' <-> 'MAM02554r[r]' + 'MAM03354r[r]' | cytosol | - | - | -
'MAR00113' | 'MAM02554r[r]' + 'MAM00953r[r]' -> 'MAM01596r[r]' + 'MAM02039r[r]' + 'MAM02555r[r]' + 'MAM00809r[r]' | cytosol | - | - | -
'MAR00117' | 'MAM02554r[r]' + 'MAM02630r[r]' + 'MAM00809r[r]' -> 'MAM01596r[r]' + 'MAM02039r[r]' + 'MAM02555r[r]' + 'MAM04082r[r]' | cytosol | - | - | -
'MAR07970' | 'MAM01338r[r]' + 'MAM02039r[r]' + 'MAM02555r[r]' + 1.5 'MAM02630r[r]' -> 'MAM00399r[r]' + 2 'MAM02040r[r]' + 'MAM02554r[r]' | cytosol | - | - | -
'MAR07971' | 'MAM00399r[r]' + 'MAM02039r[r]' + 'MAM02553r[r]' -> 'MAM01064r[r]' + 'MAM02040r[r]' + 'MAM02552r[r]' | cytosol | - | - | -
'MAR03535' | 'MAM00716r[r]' <-> 'MAM02040r[r]' + 'MAM03003r[r]' | cytosol | - | - | -
'MAR03608' | 'MAM00700r[r]' <-> 'MAM02040r[r]' + 'MAM03012r[r]' | cytosol | - | - | -
'MAR03611' | 'MAM00701r[r]' <-> 'MAM02040r[r]' + 'MAM03013r[r]' | cytosol | - | - | -
'MAR03616' | 'MAM00709r[r]' <-> 'MAM02040r[r]' + 'MAM03015r[r]' | cytosol | - | - | -
'MAR03624' | 'MAM03365r[r]' <-> 'MAM02040r[r]' + 'MAM03366r[r]' | cytosol | - | - | -
'MAR03786' | 'MAM02040r[r]' + 'MAM02750r[r]' -> 'MAM02039r[r]' + 'MAM02171r[r]' + 'MAM02730r[r]' | cytosol | - | - | -
'MAR07972' | 'MAM00399r[r]' + 'MAM02039r[r]' + 'MAM02555r[r]' -> 'MAM01064r[r]' + 'MAM02040r[r]' + 'MAM02554r[r]' | cytosol | - | - | -
'MAR02206' | 'MAM02554r[r]' + 'MAM02343r[r]' <-> 'MAM02039r[r]' + 'MAM02555r[r]' + 'MAM01066r[r]' | cytosol | - | - | -
'MAR01508' | 'MAM02039r[r]' + 'MAM02555r[r]' + 'MAM02630r[r]' + 'MAM01066r[r]' -> 2 'MAM02040r[r]' + 'MAM02554r[r]' + 'MAM01189r[r]' | cytosol | - | - | -
'MAR00227' | 'MAM02039r[r]' + 'MAM02555r[r]' + 'MAM01189r[r]' -> 'MAM02554r[r]' + 'MAM01675r[r]' | cytosol | - | - | -
'MAR08218' | 'MAM02039r[r]' + 'MAM02555r[r]' + 'MAM01675r[r]' -> 'MAM01450r[r]' + 'MAM02554r[r]' | cytosol | - | - | -
'MAR02306' | 'MAM01450r[r]' + 'MAM00051r[r]' -> 'MAM01505r[r]' + 'MAM01597r[r]' | cytosol | - | - | -
'MAR02780' | 'MAM01597r[r]' + 'MAM02634r[r]' <-> 'MAM01261r[r]' + 'MAM02348r[r]' | cytosol | - | - | -
'MAR00057' | 'MAM01261c[c]' <-> 'MAM01261r[r]' | cytosol | - | - | -
'MAR01699' | 'MAM00758r[r]' + 'MAM01371r[r]' + 'MAM01597r[r]' -> 'MAM00614r[r]' + 'MAM01334r[r]' + 'MAM02759r[r]' | cytosol | - | - | -
'MAR02310' | 'MAM01371r[r]' + 'MAM01597r[r]' + 'MAM02675r[r]' -> 'MAM01334r[r]' + 'MAM02759r[r]' + 'MAM00051r[r]' | cytosol | - | - | -
'MAR02313' | 'MAM01371r[r]' + 'MAM01597r[r]' + 8 'MAM02039r[r]' + 'MAM02939r[r]' -> 'MAM01334r[r]' + 'MAM02759r[r]' + 'MAM02941r[r]' | cytosol | - | - | -
'MAR02314' | 'MAM01371r[r]' + 'MAM01597r[r]' + 'MAM02389r[r]' -> 'MAM01334r[r]' + 'MAM01934r[r]' + 'MAM02759r[r]' | cytosol | - | - | -
'MAR03803' | 'MAM01151r[r]' + 'MAM01371r[r]' + 'MAM01597r[r]' -> 'MAM01120r[r]' + 'MAM01334r[r]' + 'MAM02759r[r]' | cytosol | - | - | -
'MAR05334' | 'MAM01371r[r]' + 'MAM01597r[r]' + 'MAM03654r[r]' -> 'MAM01334r[r]' + 'MAM02759r[r]' + 'MAM03655r[r]' | cytosol | - | - | -
'MAR06499' | 'MAM03655r[r]' <-> 'MAM03655c[c]' | cytosol | - | - | -
'MAR04624' | 'MAM02348c[c]' + 'MAM03655c[c]' <-> 'MAM01597c[c]' + 'MAM03493c[c]' | cytosol | - | - | -
'MAR04457' | 'MAM01650c[c]' + 'MAM02348c[c]' <-> 'MAM01597c[c]' + 'MAM03488c[c]' | cytosol | - | - | -
'MAR04491' | 'MAM02348c[c]' + 'MAM03924c[c]' <-> 'MAM01597c[c]' + 'MAM03489c[c]' | cytosol | - | - | -
'MAR04571' | 'MAM02348c[c]' + 'MAM03263c[c]' <-> 'MAM01597c[c]' + 'MAM03264c[c]' | cytosol | - | - | -
'MAR04581' | 'MAM02348c[c]' + 'MAM03974c[c]' <-> 'MAM01597c[c]' + 'MAM03975c[c]' | cytosol | - | - | -
'MAR04598' | 'MAM02348c[c]' + 'MAM03267c[c]' <-> 'MAM01597c[c]' + 'MAM03268c[c]' | cytosol | - | - | -
'MAR04610' | 'MAM02348c[c]' + 'MAM00178c[c]' <-> 'MAM01597c[c]' + 'MAM03262c[c]' | cytosol | - | - | -
'MAR04613' | 'MAM02348c[c]' + 'MAM03216c[c]' <-> 'MAM01597c[c]' + 'MAM03217c[c]' | cytosol | - | - | -
'MAR04620' | 'MAM02348c[c]' + 'MAM03265c[c]' <-> 'MAM01597c[c]' + 'MAM03266c[c]' | cytosol | - | - | -
'MAR04634' | 'MAM02348c[c]' + 'MAM03218c[c]' <-> 'MAM01597c[c]' + 'MAM03219c[c]' | cytosol | - | - | -
'MAR04638' | 'MAM02348c[c]' + 'MAM03249c[c]' <-> 'MAM01597c[c]' + 'MAM03250c[c]' | cytosol | - | - | -
'MAR04639' | 'MAM02348c[c]' + 'MAM03230c[c]' <-> 'MAM01597c[c]' + 'MAM03251c[c]' | cytosol | - | - | -
'MAR04671' | 'MAM02348c[c]' + 'MAM00159c[c]' <-> 'MAM01597c[c]' + 'MAM03201c[c]' | cytosol | - | - | -
'MAR04707' | 'MAM02348c[c]' + 'MAM02189c[c]' <-> 'MAM01597c[c]' + 'MAM03706c[c]' | cytosol | - | - | -
'MAR04711' | 'MAM02348c[c]' + 'MAM02999c[c]' <-> 'MAM01597c[c]' + 'MAM03496c[c]' | cytosol | - | - | -
'MAR04719' | 'MAM02122c[c]' + 'MAM02348c[c]' <-> 'MAM01597c[c]' + 'MAM03498c[c]' | cytosol | - | - | -
'MAR04745' | 'MAM02348c[c]' + 'MAM03409c[c]' <-> 'MAM01597c[c]' + 'MAM03499c[c]' | cytosol | - | - | -
'MAR04805' | 'MAM01371c[c]' + 'MAM01583e[e]' + 'MAM01597c[c]' -> 'MAM01334c[c]' + 'MAM02759c[c]' + 'MAM03555c[c]' | cytosol | - | - | -
'MAR00365' | 'MAM00121c[c]' + 'MAM01334c[c]' + 'MAM02759c[c]' -> 'MAM01371c[c]' + 'MAM01597c[c]' + 'MAM01741c[c]' | cytosol | - | - | -
'MAR01896' | 'MAM01371c[c]' + 'MAM01397c[c]' + 'MAM02040c[c]' -> 'MAM01285c[c]' + 'MAM01397e[e]' + 'MAM02039c[c]' + 'MAM02751c[c]' | cytosol | - | - | -
'MAR08631' | 'MAM01397e[e]' + 'MAM02046c[c]' -> 'MAM01397c[c]' + 'MAM02046e[e]' | cytosol | - | - | -
'MAR04545' | 'MAM01107c[c]' + 'MAM02039c[c]' -> 'MAM01596c[c]' + 'MAM02897c[c]' | cytosol | - | - | -
'MAR04558' | 'MAM02040c[c]' + 'MAM02630c[c]' + 'MAM02897c[c]' -> 'MAM01102c[c]' + 'MAM02039c[c]' + 'MAM02041c[c]' + 'MAM02578c[c]' | cytosol | - | - | -
'MAR04560' | 'MAM01102c[c]' + 'MAM02040c[c]' + 'MAM02630c[c]' -> 'MAM01103c[c]' + 'MAM02039c[c]' + 'MAM02041c[c]' | cytosol | - | - | -
'MAR09059' | 'MAM02946c[c]' + 'MAM01103e[e]' <-> 'MAM01103c[c]' + 'MAM02946e[e]' | cytosol | - | - | -
'MAR04946' | 2 'MAM02046c[c]' + 'MAM02946e[e]' -> 2 'MAM02046e[e]' + 'MAM02946c[c]' | cytosol | - | - | -
'MAR08742' | 'MAM01862c[c]' + 'MAM02946m[m]' <-> 'MAM01862m[m]' + 'MAM02946c[c]' | cytosol | - | - | -
'MAR06521' | 'MAM01862c[c]' + 'MAM02991m[m]' <-> 'MAM01862m[m]' + 'MAM02991c[c]' | cytosol | - | - | -
'MAR08741' | 'MAM01862c[c]' + 'MAM02949m[m]' <-> 'MAM01862m[m]' + 'MAM02949c[c]' | cytosol | - | - | -
'MAR09819' | 'MAM02946c[c]' + 'MAM02822e[e]' <-> 'MAM02822c[c]' + 'MAM02946e[e]' | cytosol | - | - | -
'MAR07699' | 2 'MAM02519e[e]' + 'MAM02946e[e]' -> 2 'MAM02519c[c]' + 'MAM02946c[c]' | cytosol | - | - | -
'MAR09912' | 'MAM02519c[c]' + 'MAM02634c[c]' <-> 'MAM02519e[e]' + 'MAM02634e[e]' | cytosol | - | - | -
'MAR04691' | 'MAM00970e[e]' + 2 'MAM02519e[e]' -> 'MAM00970c[c]' + 2 'MAM02519c[c]' | cytosol | - | - | -
'MAR09913' | 'MAM02519c[c]' + 'MAM02657c[c]' -> 'MAM02519e[e]' + 'MAM02657e[e]' | cytosol | - | - | -
'MAR04721' | 'MAM02519e[e]' + 'MAM02680e[e]' -> 'MAM02519c[c]' + 'MAM02680c[c]' | cytosol | - | - | -
'MAR09914' | 'MAM00105c[c]' + 'MAM02519c[c]' -> 'MAM02519e[e]' + 'MAM00105e[e]' | cytosol | - | - | -
'MAR04845' | 'MAM01280e[e]' + 'MAM02519e[e]' -> 'MAM01280c[c]' + 'MAM02519c[c]' | cytosol | - | - | -
'MAR05032' | 'MAM01280c[c]' <-> 'MAM01280e[e]' | cytosol | - | - | -
'MAR06355' | 'MAM01280e[e]' + 2 'MAM02519e[e]' -> 'MAM01280c[c]' + 2 'MAM02519c[c]' | cytosol | - | - | -
'MAR05031' | 'MAM01280c[c]' <-> 'MAM01280m[m]' | cytosol | - | - | -
'MAR07714' | 'MAM01280c[c]' <-> 'MAM01280l[l]' | cytosol | - | - | -
'MAR09915' | 'MAM02519c[c]' + 'MAM02639c[c]' -> 'MAM02519e[e]' + 'MAM02639e[e]' | cytosol | - | - | -
'MAR04912' | 2 'MAM02519e[e]' + 'MAM02751e[e]' -> 2 'MAM02519c[c]' + 'MAM02751c[c]' | cytosol | - | - | -
'MAR09916' | 'MAM02519c[c]' + 'MAM02940c[c]' -> 'MAM02519e[e]' + 'MAM02940e[e]' | cytosol | - | - | -
'MAR04938' | 3 'MAM02519e[e]' + 'MAM02943e[e]' -> 3 'MAM02519c[c]' + 'MAM02943c[c]' | cytosol | - | - | -
'MAR09917' | 'MAM02411c[c]' + 'MAM02519c[c]' -> 'MAM02519e[e]' + 'MAM02411e[e]' | cytosol | - | - | -
'MAR04939' | 2 'MAM02519e[e]' + 'MAM02943e[e]' -> 2 'MAM02519c[c]' + 'MAM02943c[c]' | cytosol | - | - | -
'MAR09918' | 'MAM02519c[c]' + 'MAM02676c[c]' -> 'MAM02519e[e]' + 'MAM02676e[e]' | cytosol | - | - | -
'MAR05021' | 'MAM01368e[e]' + 'MAM02519e[e]' -> 'MAM01368c[c]' + 'MAM02519c[c]' | cytosol | - | - | -
'MAR10008' | 'MAM02519c[c]' + 'MAM02540c[c]' <-> 'MAM02519e[e]' + 'MAM02540e[e]' | cytosol | - | - | -
'MAR05038' | 'MAM01630e[e]' + 'MAM02519e[e]' -> 'MAM01630c[c]' + 'MAM02519c[c]' | cytosol | - | - | -
'MAR05003' | 'MAM01630c[c]' <-> 'MAM01630e[e]' | cytosol | - | - | -
'MAR06361' | 'MAM01630e[e]' + 2 'MAM02519e[e]' -> 'MAM01630c[c]' + 2 'MAM02519c[c]' | cytosol | - | - | -
'MAR07723' | 'MAM01630c[c]' <-> 'MAM01630m[m]' | cytosol | - | - | -
'MAR08447' | 'MAM01630c[c]' <-> 'MAM01630n[n]' | cytosol | - | - | -
'MAR08446' | 'MAM01630n[n]' + 'MAM02040n[n]' -> 'MAM02578n[n]' + 'MAM03123n[n]' | cytosol | - | - | -
'MAR07722' | 'MAM01630c[c]' <-> 'MAM01630l[l]' | cytosol | - | - | -
'MAR10011' | 'MAM02402c[c]' + 'MAM02519c[c]' <-> 'MAM02402e[e]' + 'MAM02519e[e]' | cytosol | - | - | -
'MAR05308' | 'MAM01975e[e]' + 'MAM02519e[e]' -> 'MAM01975c[c]' + 'MAM02519c[c]' | cytosol | - | - | -
'MAR04260' | 'MAM01371c[c]' + 'MAM01646c[c]' + 'MAM01975c[c]' + 'MAM02040c[c]' -> 'MAM01334c[c]' + 'MAM01974c[c]' + 'MAM02039c[c]' + 'MAM02552c[c]' + 'MAM02759c[c]' | cytosol | - | - | -
'MAR00377' | 'MAM00095c[c]' + 'MAM01334c[c]' + 'MAM02759c[c]' -> 'MAM01371c[c]' + 'MAM01597c[c]' + 'MAM01689c[c]' | cytosol | - | - | -
'MAR04269' | 'MAM01371c[c]' + 'MAM02552c[c]' -> 'MAM01285c[c]' + 'MAM02039c[c]' + 'MAM02554c[c]' | cytosol | - | - | -
'MAR08032' | 'MAM01647c[c]' + 'MAM02039c[c]' + 'MAM02555c[c]' + 'MAM02630c[c]' -> 'MAM00998c[c]' + 'MAM02040c[c]' + 'MAM02554c[c]' | cytosol | - | - | -
'MAR09486' | 'MAM02040c[c]' + 'MAM02655c[c]' -> 'MAM02751c[c]' + 'MAM02993c[c]' | cytosol | - | - | -
'MAR04348' | 'MAM02993c[c]' -> 'MAM00671c[c]' + 'MAM02039c[c]' + 'MAM02578c[c]' | cytosol | - | - | -
'MAR05348' | 'MAM00671c[c]' + 'MAM02039c[c]' -> 'MAM00671m[m]' + 'MAM02039m[m]' | cytosol | - | - | -
'MAR08034' | 'MAM02039c[c]' + 'MAM02555c[c]' + 'MAM02630c[c]' + 'MAM02754c[c]' -> 'MAM01019c[c]' + 'MAM02040c[c]' + 'MAM02554c[c]' | cytosol | - | - | -
'MAR04430' | 'MAM02040c[c]' + 'MAM02601c[c]' + 'MAM02630c[c]' -> 'MAM02039c[c]' + 'MAM02041c[c]' + 'MAM02476c[c]' + 'MAM02578c[c]' | cytosol | - | - | -
'MAR08036' | 'MAM02039c[c]' + 'MAM02344c[c]' + 'MAM02555c[c]' + 'MAM02630c[c]' -> 'MAM00325c[c]' + 'MAM02040c[c]' + 'MAM02554c[c]' | cytosol | - | - | -
'MAR08783' | 'MAM02040c[c]' + 'MAM02124c[c]' + 'MAM02630c[c]' -> 'MAM02039c[c]' + 'MAM02041c[c]' + 'MAM02165c[c]' + 'MAM02578c[c]' | cytosol | - | - | -
'MAR08037' | 'MAM02039c[c]' + 'MAM02494c[c]' + 'MAM02555c[c]' + 'MAM02630c[c]' -> 'MAM00371c[c]' + 'MAM02040c[c]' + 'MAM02554c[c]' | cytosol | - | - | -
'MAR04682' | 'MAM02040c[c]' + 'MAM02630c[c]' + 'MAM02718c[c]' -> 'MAM02039c[c]' + 'MAM02041c[c]' + 'MAM02578c[c]' + 'MAM02719c[c]' | cytosol | - | - | -
'MAR08038' | 'MAM02039c[c]' + 'MAM02555c[c]' + 'MAM02630c[c]' + 'MAM02674c[c]' -> 'MAM00403c[c]' + 'MAM02040c[c]' + 'MAM02554c[c]' | cytosol | - | - | -
'MAR06349' | 'MAM00403c[c]' + 'MAM02040c[c]' + 2 'MAM02552c[c]' -> 3 'MAM02039c[c]' + 2 'MAM02553c[c]' + 'MAM03654c[c]' | cytosol | - | - | -
'MAR08040' | 'MAM01617c[c]' + 'MAM02039c[c]' + 'MAM02555c[c]' + 'MAM02630c[c]' -> 'MAM02040c[c]' + 'MAM02554c[c]' + 'MAM03113c[c]' | cytosol | - | - | -
'MAR08529' | 'MAM02040c[c]' + 'MAM02473c[c]' + 'MAM02630c[c]' -> 'MAM01831c[c]' + 'MAM02039c[c]' + 'MAM02041c[c]' + 'MAM02578c[c]' | cytosol | - | - | -
'MAR08043' | 'MAM01344c[c]' + 'MAM02039c[c]' + 'MAM02555c[c]' + 0.5 'MAM02630c[c]' -> 'MAM01768c[c]' + 'MAM02470c[c]' + 'MAM02554c[c]' | cytosol | - | - | -
'MAR04202' | 'MAM02470c[c]' + 'MAM02552c[c]' -> 'MAM01831c[c]' + 'MAM02039c[c]' + 'MAM02553c[c]' | cytosol | - | - | -
'MAR08046' | 'MAM02039c[c]' + 'MAM02555c[c]' + 'MAM02630c[c]' + 'MAM02653c[c]' -> 'MAM01109c[c]' + 'MAM02040c[c]' + 'MAM02554c[c]' | cytosol | - | - | -
'MAR04218' | 'MAM02040c[c]' + 'MAM02371c[c]' -> 'MAM01307c[c]' + 'MAM01835c[c]' + 'MAM02039c[c]' | cytosol | - | - | -
'MAR08049' | 'MAM02039c[c]' + 'MAM02555c[c]' + 'MAM02630c[c]' + 'MAM02673c[c]' -> 'MAM01163c[c]' + 'MAM02040c[c]' + 'MAM02554c[c]' | cytosol | - | - | -
'MAR04224' | 'MAM02040c[c]' + 'MAM02319c[c]' -> 'MAM01307c[c]' + 'MAM01342c[c]' + 'MAM02039c[c]' | cytosol | - | - | -
'MAR08052' | 'MAM02039c[c]' + 'MAM02555c[c]' + 'MAM02630c[c]' + 'MAM03001c[c]' -> 'MAM01007c[c]' + 'MAM02040c[c]' + 'MAM02554c[c]' | cytosol | - | - | -
'MAR04225' | 'MAM00788c[c]' + 'MAM02040c[c]' -> 'MAM00775c[c]' + 'MAM01307c[c]' | cytosol | - | - | -
'MAR04228' | 'MAM00775c[c]' + 'MAM02630c[c]' -> 'MAM00629c[c]' + 'MAM02039c[c]' | cytosol | - | - | -
'MAR08055' | 'MAM02039c[c]' + 'MAM02555c[c]' + 'MAM02587c[c]' + 'MAM02630c[c]' -> 'MAM02040c[c]' + 'MAM02153c[c]' + 'MAM02554c[c]' | cytosol | - | - | -
'MAR06751' | 'MAM02040c[c]' + 'MAM02622c[c]' + 'MAM02630c[c]' -> 'MAM00820c[c]' + 'MAM02039c[c]' + 'MAM02041c[c]' + 'MAM02578c[c]' | cytosol | - | - | -
'MAR08596' | 'MAM02039c[c]' + 'MAM02386c[c]' + 'MAM02555c[c]' + 'MAM02630c[c]' -> 'MAM00001c[c]' + 'MAM02040c[c]' + 'MAM02554c[c]' | cytosol | - | - | -
'MAR06752' | 'MAM02040c[c]' + 'MAM02617c[c]' + 'MAM02630c[c]' -> 'MAM00726c[c]' + 'MAM02039c[c]' + 'MAM02041c[c]' + 'MAM02578c[c]' | cytosol | - | - | -